Methane metabolism in Lachnospiraceae bacterium 2_1_46FAA
Subsystem of 742723.0 (lanl/friendlyNets), a genome-scale metabolic model of Lachnospiraceae bacterium 2_1_46FAA. It holds 3 reactions and 5 genes.
The model file names no subsystems; reactions are grouped by the subsystem or pathway that their identifiers have in BiGG, VMH, KEGG or MetaCyc, so a group may be only a fragment of its pathway.

1. ATP:D-fructose-6-phosphate 1-phosphotransferase (rxn00545_c0), EC 2.7.1.11
   D-fructose-6-phosphate + ATP → D-fructose-1,6-bisphosphate + ADP + H+  (cytosol)
   Genes: EGG80954.1 or EGG80958.1 or EGG81265.1

2. D-Fructose-1,6-bisphosphate 1-phosphohydrolase (rxn00549_c0), EC 3.1.3.11
   H2O + D-fructose-1,6-bisphosphate → Phosphate + D-fructose-6-phosphate  (cytosol)
   Genes: EGG79723.1

3. D-fructose-1,6-bisphosphate D-glyceraldehyde-3-phosphate-lyase (glycerone-phosphate-forming) (rxn00786_c0), EC 4.1.2.13
   D-fructose-1,6-bisphosphate ⇌ Glycerone-phosphate + Glyceraldehyde3-phosphate  (cytosol)
   Genes: EGG82275.1